Carnobacterium_maltaromaticum_A41_bc85__testmultiplegenomes.RAST.fbamodel (TheMEMOLab/SalmonMicrobialGenomeAtlas_SMGA): Pantothenate and CoA biosynthesis
Organism: Carnobacterium maltaromaticum
10 reactions and 13 genes.
The model file names no subsystems; reactions are grouped by the subsystem or pathway that their identifiers have in BiGG, VMH, KEGG or MetaCyc, so a group may be only a fragment of its pathway.

reaction | equation | compartment | EC | gene rule | PMID
rxn06023_c0: CoA:apo-[acyl-carrier-protein] pantetheinephosphotransferase | CoA + apo-ACP <-> Adenosine 3-5-bisphosphate + ACP | cytosol_0 | 2.7.8.-, 2.7.8.7 | Carnobacterium_maltaromaticum_A41_bc85__testmultiplegenomes.RAST.CDS.740 | -
rxn12510_c0: ATP:pantothenate 4'-phosphotransferase | ATP + PAN -> ADP + H+ + 4-phosphopantothenate | cytosol_0 | 2.7.1.33 | Carnobacterium_maltaromaticum_A41_bc85__testmultiplegenomes.RAST.CDS.3339 | -
rxn09177_c0: 4 Phosphopantothenate L cysteine ligase | CTP + L-Cysteine + 4-phosphopantothenate -> PPi + CMP + 2 H+ + (R)-4'-Phosphopantothenoyl-L-cysteine | cytosol_0 | 6.3.2.5 | Carnobacterium_maltaromaticum_A41_bc85__testmultiplegenomes.RAST.CDS.1732 or Carnobacterium_maltaromaticum_A41_bc85__testmultiplegenomes.RAST.CDS.1731 or Carnobacterium_maltaromaticum_A41_bc85__testmultiplegenomes.RAST.CDS.1730 or Carnobacterium_maltaromaticum_A41_bc85__testmultiplegenomes.RAST.CDS.1733 | -
rxn02341_c0: N-[(R)-4'-Phosphopantothenoyl]-L-cysteine carboxy-lyase | H+ + (R)-4'-Phosphopantothenoyl-L-cysteine -> CO2 + Phosphopantetheine | cytosol_0 | 4.1.1.36 | Carnobacterium_maltaromaticum_A41_bc85__testmultiplegenomes.RAST.CDS.1731 or Carnobacterium_maltaromaticum_A41_bc85__testmultiplegenomes.RAST.CDS.1730 or Carnobacterium_maltaromaticum_A41_bc85__testmultiplegenomes.RAST.CDS.1733 or Carnobacterium_maltaromaticum_A41_bc85__testmultiplegenomes.RAST.CDS.1732 | -
rxn02175_c0: ATP:pantetheine-4'-phosphate adenylyltransferase | ATP + Phosphopantetheine -> PPi + Dephospho-CoA | cytosol_0 | 2.7.7.3 | Carnobacterium_maltaromaticum_A41_bc85__testmultiplegenomes.RAST.CDS.1646 or Carnobacterium_maltaromaticum_A41_bc85__testmultiplegenomes.RAST.CDS.1645 | -
rxn00100_c0: ATP:dephospho-CoA 3'-phosphotransferase | ATP + Dephospho-CoA -> ADP + CoA + H+ | cytosol_0 | 2.7.1.24 | Carnobacterium_maltaromaticum_A41_bc85__testmultiplegenomes.RAST.CDS.1356 | -
rxn12512_c0: 4 Phosphopantothenate L cysteine ligase | ATP + L-Cysteine + 4-phosphopantothenate -> PPi + AMP + 2 H+ + (R)-4'-Phosphopantothenoyl-L-cysteine | cytosol_0 | 6.3.2.5, 6.3.2.51 | Carnobacterium_maltaromaticum_A41_bc85__testmultiplegenomes.RAST.CDS.1732 or Carnobacterium_maltaromaticum_A41_bc85__testmultiplegenomes.RAST.CDS.1731 or Carnobacterium_maltaromaticum_A41_bc85__testmultiplegenomes.RAST.CDS.1733 or Carnobacterium_maltaromaticum_A41_bc85__testmultiplegenomes.RAST.CDS.1730 | -
rxn02128_c0: ATP:pantothenate 4'-phosphotransferase | ATP + Pantetheine -> ADP + H+ + Phosphopantetheine | cytosol_0 | 2.7.1.33, 2.7.1.34 | Carnobacterium_maltaromaticum_A41_bc85__testmultiplegenomes.RAST.CDS.3339 | -
rxn02186_c0: 2,3-Dihydroxy-3-methylbutanoate:NADP+ oxidoreductase (isomerizing) | NADPH + H+ + ALCTT <-> NADP + 2,3-Dihydroxy-isovalerate | cytosol_0 | 1.1.1.86 | Carnobacterium_maltaromaticum_A41_bc85__testmultiplegenomes.RAST.CDS.4238 or Carnobacterium_maltaromaticum_A41_bc85__testmultiplegenomes.RAST.CDS.4237 | -
rxn00898_c0: 2,3-Dihydroxy-3-methylbutanoate hydro-lyase | 2,3-Dihydroxy-isovalerate -> H2O + 3-Methyl-2-oxobutanoate | cytosol_0 | 4.2.1.9 | Carnobacterium_maltaromaticum_A41_bc85__testmultiplegenomes.RAST.CDS.4244 or Carnobacterium_maltaromaticum_A41_bc85__testmultiplegenomes.RAST.CDS.4243 | -